The Consensus Genome-Scale Metabolic Model of Yeast (vttresearch/Comp2GPR): Transport [p, m]
Organism: Saccharomyces cerevisiae S288C
5 reactions.

1. propionyl-CoA transport, mitochondrial (r_4681)
   propionyl-CoA [peroxisome] <-> propionyl-CoA [mitochondrion]
   Note: added for FA ester pathways (PR #190)

2. butyryl-CoA transport, mitochondrial (r_4682)
   butanoyl-CoA [peroxisome] <-> butanoyl-CoA [mitochondrion]
   Note: added for FA ester pathways (PR #190)

3. hexanoyl-CoA transport, mitochondrial (r_4683)
   hexanoyl-CoA [peroxisome] <-> hexanoyl-CoA [mitochondrion]
   Note: added for FA ester pathways (PR #190)

4. octanoyl-CoA transport, mitochondrial (r_4684)
   octanoyl-CoA [peroxisome] <-> octanoyl-CoA [mitochondrion]
   Note: added for FA ester pathways (PR #190)

5. decanoyl-CoA transport, mitochondrial (r_4685)
   decanoyl-CoA [peroxisome] <-> decanoyl-CoA [mitochondrion]
   Note: added for FA ester pathways (PR #190)